Cardiolipin Biosynthesis CL(i-15:0/i-16:0/i-16:0/24:0) (SMP0448948)

Organism: Homo sapiens
Category: Metabolite Pathway / Metabolic

Description:
Cardiolipin (CL) is an important component of the inner mitochondrial membrane where it constitutes about 20% of the total lipid composition. It is essential for the optimal function of numerous enzymes that are involved in mitochondrial energy metabolism (Wikipedia). Cardiolipin biosynthesis occurs mainly in the mitochondria, but there also exists an alternative synthesis route for CDP-diacylglycerol that takes place in the endoplasmic reticulum. This second route may supplement this pathway. All membrane-localized enzymes are coloured dark green in the image. First, dihydroxyacetone phosphate (or glycerone phosphate) from glycolysis is used by the cytosolic enzyme glycerol-3-phosphate dehydrogenase [NAD(+)] to synthesize sn-glycerol 3-phosphate. Second, the mitochondrial outer membrane enzyme glycerol-3-phosphate acyltransferase esterifies an acyl-group to the sn-1 position of sn-glycerol 3-phosphate to form 1-acyl-sn-glycerol 3-phosphate (lysophosphatidic acid or LPA). Third, the enzyme 1-acyl-sn-glycerol-3-phosphate acyltransferase converts LPA into phosphatidic acid (PA or 1,2-diacyl-sn-glycerol 3-phosphate) by esterifying an acyl-group to the sn-2 position of the glycerol backbone. PA is then transferred to the inner mitochondrial membrane to continue cardiolipin synthesis. Fourth, magnesium-dependent phosphatidate cytidylyltransferase catalyzes the conversion of PA into CDP-diacylglycerol. Fifth, CDP-diacylglycerol--glycerol-3-phosphate 3-phosphatidyltransferase synthesizes phosphatidylglycerophosphate (PGP). Sixth, phosphatidylglycerophosphatase and protein-tyrosine phosphatase dephosphorylates PGP to form phosphatidylglycerol (PG). Last, cardiolipin synthase catalyzes the synthesis of cardiolipin by transferring a phosphatidyl group from a second CDP-diacylglycerol to PG. It requires a divalent metal cation cofactor.

References:
PMID 16678169, PMID 21173190, PMID 22409430, PMID 16460752, PMID 24549054, PMID 7772607, PMID 14702039, PMID 17974005